Phosphatidylcholine Biosynthesis PC(18:0/18:0) (SMP0070117, PW071133)

Organism: Mus musculus
Category: Metabolite Pathway / Metabolic

Reactions and transport
1. PS(18:0/18:0) => PE(18:0/18:0) + Carbon dioxide; enzyme: Phosphatidylserine decarboxylase proenzyme, mitochondrial (Pisd)
2. Transport: PE(18:0/18:0) [Mitochondrial Inner Membrane] => PE(18:0/18:0) [Mitochondrial membrane]
3. Transport: PE(18:0/18:0) [Endoplasmic Reticulum Membrane] => PE(18:0/18:0) [Mitochondrial membrane]
4. PE(18:0/18:0) + S-Adenosylmethionine => S-Adenosylhomocysteine + PE-NMe(18:0/18:0); enzyme: Phosphatidylethanolamine N-methyltransferase (Pemt)
5. PE-NMe(18:0/18:0) + S-Adenosylmethionine => S-Adenosylhomocysteine + PE-NMe2(18:0/18:0); enzyme: Phosphatidylethanolamine N-methyltransferase (Pemt); EC 2.1.1.71
6. PE-NMe2(18:0/18:0) + S-Adenosylmethionine => S-Adenosylhomocysteine + PC(18:0/18:0); enzyme: Phosphatidylethanolamine N-methyltransferase (Pemt); EC 2.1.1.71
7. Transport: PC(18:0/18:0) [Endoplasmic Reticulum Membrane] => PC(18:0/18:0) [Mitochondrial membrane]
8. Ethanolamine + Adenosine triphosphate => Adenosine diphosphate + Hydrogen Ion + O-Phosphoethanolamine; enzyme: Choline kinase alpha (Chka); EC 2.7.1.82
9. Cytidine triphosphate + O-Phosphoethanolamine => CDP-Ethanolamine + Pyrophosphate; enzyme: Ethanolamine-phosphate cytidylyltransferase (Pcyt2); EC 2.7.7.14
10. CDP-Ethanolamine + DG(18:0/18:0/0:0) => Cytidine monophosphate + PE(18:0/18:0); enzyme: Choline/ethanolaminephosphotransferase 1 (Cept1)
11. Choline + Adenosine triphosphate => Adenosine diphosphate + Phosphorylcholine; enzyme: Choline kinase alpha (Chka)
12. Cytidine triphosphate + Phosphorylcholine => CDP-Choline + Pyrophosphate; enzyme: Choline-phosphate cytidylyltransferase A (Pcyt1a); EC 2.7.7.15
13. DG(18:0/18:0/0:0) + CDP-Choline => Cytidine monophosphate + Hydrogen Ion + PC(18:0/18:0); enzyme: Choline/ethanolaminephosphotransferase 1 (Cept1)

Proteins
Choline-phosphate cytidylyltransferase A (Pcyt1a, P49586); Ethanolamine-phosphate cytidylyltransferase (Pcyt2, Q922E4); Choline kinase alpha (Chka, O54804); Choline/ethanolaminephosphotransferase 1 (Cept1, Q8BGS7); Phosphatidylethanolamine N-methyltransferase (Pemt, Q61907); Phosphatidylserine decarboxylase proenzyme, mitochondrial (Pisd, Q8BSF4)

Metabolites
Adenosine diphosphate; Adenosine triphosphate; CDP-Choline; CDP-Ethanolamine; Carbon dioxide; Choline; Cytidine monophosphate; Cytidine triphosphate; DG(18:0/18:0/0:0); Ethanolamine; Hydrogen Ion; O-Phosphoethanolamine; PC(18:0/18:0); PE(18:0/18:0); PE-NMe(18:0/18:0); PE-NMe2(18:0/18:0); PS(18:0/18:0); Phosphorylcholine; Pyrophosphate; S-Adenosylhomocysteine; S-Adenosylmethionine

Description
Phosphatidylcholines (PC) are a class of phospholipids that incorporate a phosphocholine headgroup into a diacylglycerol backbone. They are the most abundant phospholipid in eukaryotic cell membranes and has both structural and signalling roles. In eukaryotes, there exist two phosphatidylcholine biosynthesis pathways: the Kennedy pathway and the methylation pathway. The Kennedy pathway begins with the direct phosphorylation of free choline into phosphocholine followed by conversion into CDP-choline and subsequently phosphatidylcholine. It is the major synthesis route in animals. The methylation pathway involves the 3 successive methylations of phosphatidylethanolamine to form phosphatidylcholine. The first reaction of the Kennedy pathway involves the cytosol-localized enzyme choline/ethanolamine kinase catalyzing the conversion of choline into phosphocholine. Second, choline-phosphate cytidylyltransferase, localized to the endoplasmic reticulum membrane, catalyzes the conversion of phosphocholine to CDP-choline. Last, choline/ethanolaminephosphotransferase catalyzes phosphatidylcholine biosynthesis from CDP-choline. It requires either magnesium or manganese ions as cofactors. A parallel Kennedy pathway forms phosphatidylethanolamine from ethanolamine - the only difference being a different enzyme, ethanolamine-phosphate cytidylyltransferase, catalyzing the second step. Phosphatidylethanolamine is also synthesized from phosphatidylserine in the mitochondrial membrane by phosphatidylserine decarboxylase. Phosphatidylethanolamine funnels into the methylation pathway in which phosphatidylethanolamine N-methyltransferase (PEMT) then catalyzes three sequential N-methylation steps to convert phosphatidylethanolamine to phosphatidylcholine. PEMT uses S-adenosyl-L-methionine as a methyl donor.

References
PMID 15489334, PMID 21183079, PMID 19468303, PMID 15161093, PMID 12693553